Duganella_sp_CF402_proteins_newids (pranjan77/syncom_tests): Glycolysis / Gluconeogenesis
Organism: Duganella sp. CF402
15 reactions and 11 genes.
The model file names no subsystems; reactions are grouped by the subsystem or pathway that their identifiers have in BiGG, VMH, KEGG or MetaCyc, so a group may be only a fragment of its pathway.

1. 6-phospho-beta-glucosidase (6PHBG), EC 3.2.1.86
   H2O + Salicin 6-phosphate <=> 2-(Hydroxymethyl)phenol + D-Glucose 6-phosphate  (cytosol)

2. Glucose-6-phosphate isomerase (PGI), EC 5.3.1.9
   D-Glucose 6-phosphate <=> D-Fructose 6-phosphate  (cytosol)
   Genes: Duganella_sp_CF402_Ga0066743_2513

3. Fructose 6-phosphate aldolase (F6PA), EC 4.1.2
   D-Fructose 6-phosphate <=> Dihydroxyacetone + Glyceraldehyde 3-phosphate  (cytosol)

4. Fructose-bisphosphate aldolase (FBA), EC 4.1.2.13
   D-Fructose 1,6-bisphosphate <=> Dihydroxyacetone phosphate + Glyceraldehyde 3-phosphate  (cytosol)
   Genes: Duganella_sp_CF402_Ga0066743_3257

5. Triose-phosphate isomerase (TPI), EC 5.3.1.1
   Dihydroxyacetone phosphate <=> Glyceraldehyde 3-phosphate  (cytosol)
   Genes: Duganella_sp_CF402_Ga0066743_2082

6. Glyceraldehyde-3-phosphate dehydrogenase (GAPD), EC 1.2.1.12, 1.2.1.59
   Glyceraldehyde 3-phosphate + NAD+ + Phosphate <=> 3-Phospho-D-glyceroyl phosphate + H+ + NADH  (cytosol)
   Genes: Duganella_sp_CF402_Ga0066743_3982

7. Phosphoglycerate kinase (PGK), EC 2.7.2.3
   3-Phospho-D-glycerate + ATP <=> 3-Phospho-D-glyceroyl phosphate + ADP  (cytosol)
   Genes: Duganella_sp_CF402_Ga0066743_3259

8. Glucose 6 phosphate isomerase (G6PI3), EC 5.3.1.9
   Beta D glucose 6 phosphate <=> D-Fructose 6-phosphate  (cytosol)
   Genes: Duganella_sp_CF402_Ga0066743_2513

9. Glucose-6-phosphateisomerase,glycosome (PGI1c)
   Alpha-D-glucose 6 phosphate <=> D-Fructose 6-phosphate  (cytosol)
   Genes: Duganella_sp_CF402_Ga0066743_2513

10. Alcohol dehydrogenase (ethanol, NADP) (ALCD2y), EC 1.1.1.1, 1.1.1.184, 1.1.1.2, 1.1.1.21, 1.1.1.71
   Ethanol + NADP+ <=> Acetaldehyde + H+ + NADPH  (cytosol)
   Genes: Duganella_sp_CF402_Ga0066743_1337

11. Enolase (ENO), EC 4.2.1.11
   D-Glycerate 2-phosphate <=> H2O + Phosphoenolpyruvate  (cytosol)
   Genes: Duganella_sp_CF402_Ga0066743_2471

12. Aldose 1-epimerase (glucose) (GALM1)
   D-Glucose (glc__bD_c) <=> D-Glucose (glc__D_c)  (cytosol)
   Genes: Duganella_sp_CF402_Ga0066743_1693 or Duganella_sp_CF402_Ga0066743_2989

13. Phosphofructokinase (ppi-dependent (PFK_ppi), EC 2.7.1.90
   D-Fructose 1,6-bisphosphate + H+ + Phosphate => D-Fructose 6-phosphate + Diphosphate  (cytosol)

14. Phosphoglucomutase (PGCM), EC 5.4.2.2, 5.4.2.5
   D-Glucose 1-phosphate <=> Alpha-D-glucose 6 phosphate  (cytosol)

15. Phosphoglycerate mutase (PGM), EC 5.4.2.1, 5.4.2.11, 5.4.2.12
   D-Glycerate 2-phosphate <=> 3-Phospho-D-glycerate  (cytosol)
   Genes: Duganella_sp_CF402_Ga0066743_4321 or Duganella_sp_CF402_Ga0066743_4854

Genes: Duganella_sp_CF402_Ga0066743_1337, Duganella_sp_CF402_Ga0066743_2471, Duganella_sp_CF402_Ga0066743_3257, Duganella_sp_CF402_Ga0066743_2513, Duganella_sp_CF402_Ga0066743_1693, Duganella_sp_CF402_Ga0066743_2989, Duganella_sp_CF402_Ga0066743_3982, Duganella_sp_CF402_Ga0066743_3259, Duganella_sp_CF402_Ga0066743_4321, Duganella_sp_CF402_Ga0066743_4854, Duganella_sp_CF402_Ga0066743_2082